One subsystem of E. coli iJR904 (bioasp/meneco-pp), a genome-scale metabolic model of an organism or community that the file does not name: 24 reactions.
The model file names no subsystems; reactions are grouped by the subsystem or pathway that their identifiers have in BiGG, VMH, KEGG or MetaCyc, so a group may be only a fragment of its pathway.

- N-Acetylneuraminate [extraorganism] ⇌ N-Acetylneuraminate [periplasm]. N-acetylneuraminate transport via diffusion (extracellular to periplasm), no gene assigned.
- Adenosine [extraorganism] ⇌ Adenosine [periplasm]. Adenosine transport via diffusion (extracellular to periplasm), no gene assigned.
- Adenosylcobalamin [extraorganism] + H+ [periplasm] → H+ [cytosol] + Adenosylcobalamin [periplasm]. Adenosylcobalimin transport via ton system (extermal), no gene assigned.
- arbtn-fe3 [extraorganism] + H+ [periplasm] → H+ [cytosol] + arbtn-fe3 [periplasm]. Aerobactin transport via ton system (extracellular), no gene assigned.
- Cobinamide [extraorganism] + H+ [periplasm] → H+ [cytosol] + Cobinamide [periplasm]. Cobinamide transport via ton system (extermal), no gene assigned.
- Coprogen [extraorganism] + H+ [periplasm] → H+ [cytosol] + Coprogen [periplasm]. Coprogen transport via ton system (extracellular), no gene assigned.
- Cu+ [cytosol] + H+ [extraorganism] → H+ [cytosol] + Cu+ [extraorganism]. Copper transport out via proton antiport, no gene assigned.
- dad-2 [extraorganism] ⇌ dad-2 [periplasm]. Deoxyadenosine transport via diffusion (extracellular to periplasm), no gene assigned.
- Deoxycytidine [extraorganism] ⇌ Deoxycytidine [periplasm]. Deoxycytidine transport via diffusion (extracellular to periplasm), no gene assigned.
- Dodecanoate (n-C12:0) [extraorganism] → Dodecanoate (n-C12:0) [periplasm]. Fatty acid (dodecanoate) transport via facilitated irreversible diffusion (extracellular to periplasm), no gene assigned.
- Fe(III)dicitrate [extraorganism] + H+ [periplasm] → Fe(III)dicitrate [periplasm] + H+ [cytosol]. Ferric-dicitrate transport via ton system (extracellular), no gene assigned.
- Ferrichrome [extraorganism] + H+ [periplasm] → H+ [cytosol] + Ferrichrome [periplasm]. Ferrichrome transport via ton system (extracellular), no gene assigned.
- Fe-enterobactin [extraorganism] + H+ [periplasm] → H+ [cytosol] + Fe-enterobactin [periplasm]. Fe-enterobactin transport via ton system (extracellular), no gene assigned.
- Guanine [extraorganism] ⇌ Guanine [periplasm]. Guanine transport via diffusion (extracellular to periplasm), no gene assigned.
- Hexadecanoate (n-C16:0) [extraorganism] → Hexadecanoate (n-C16:0) [periplasm]. Hexadecanoate transport via facilitated irreversible diffusion (extracellular to periplasm), no gene assigned.
- Inosine [extraorganism] ⇌ Inosine [periplasm]. Inosine transport via diffusion (extracellular to periplasm), no gene assigned.
- KDO(2)-lipid IV(A) [periplasm] → KDO(2)-lipid IV(A) [extraorganism]. KDO(2)-lipid IV A transport via vector (periplasm to extracellular), no gene assigned.
- Maltotriose C18H32O16 [extraorganism] → Maltotriose C18H32O16 [periplasm]. Maltotriose transport via diffusion (extracellular to periplasm) irreversible, no gene assigned.
- Maltotetraose [extraorganism] → Maltotetraose [periplasm]. MaltotetraoseMaltotriose transport via diffusion (extracellular to periplasm) irreversible, no gene assigned.
- Octadecenoate (n-C18:1) [extraorganism] → Octadecenoate (n-C18:1) [periplasm]. Octadecenoate (n-C18:1) transport via facilitated irreversible diffusion (extracellular to periplasm), no gene assigned.
- Protoheme C34H30FeN4O4 [periplasm] → Protoheme C34H30FeN4O4 [extraorganism]. Protoheme transport irreversible out via diffusion (periplasm to extracellular), no gene assigned.
- Tetradecanoate (n-C14:0) [extraorganism] → Tetradecanoate (n-C14:0) [periplasm]. Tetradecanoate transport via facilitated irreversible diffusion (extracellular to periplasm), no gene assigned.
- Tetradecenoate (n-C14:1) [extraorganism] → Tetradecenoate (n-C14:1) [periplasm]. Tetradecenoate transport via facilitated irreversible diffusion (extracellular to periplasm), no gene assigned.
- Uridine [extraorganism] ⇌ Uridine [periplasm]. Uridine transport via diffusion (extracellular to periplasm), no gene assigned.

Subsystem: Transport, Outer Membrane